One subsystem of KBase model GCF_000828675.1, a genome-scale metabolic model of Thermotoga profunda AZM34c06: 7 reactions and 2 genes.
The model file names no subsystems; reactions are grouped by the subsystem or pathway that their identifiers have in BiGG, VMH, KEGG or MetaCyc, so a group may be only a fragment of its pathway.

1. 1-Deoxy-D-xylulose-5-phosphate pyruvate-lyase (carboxylating), EC 2.2.1.7
   Pyruvate + H+ + Glyceraldehyde3-phosphate → CO2 + 1-deoxy-D-xylulose5-phosphate  (cytosol)
   Genes: TSP02S_RS01035

2. ATP:4-methyl-5-(2-hydroxyethyl)-thiazole 2-phosphotransferase, EC 2.7.1.50
   ADP + H+ + 4-Methyl-5--2-phosphoethyl-thiazole → ATP + 4-Methyl-5--2-hydroxyethyl-thiazole  (cytosol)

3. Thiamin hydrolase, EC 3.5.99.2
   H+ + Toxopyrimidine + 4-Methyl-5--2-hydroxyethyl-thiazole → H2O + Thiamin  (cytosol)

4. ATP:thiamine diphosphotransferase, EC 2.7.6.2
   ATP + Thiamin ⇌ AMP + TPP + H+  (cytosol)
   Genes: TSP02S_RS03085

5. ATP:4-amino-2-methyl-5-phosphomethylpyrimidine phosphotransferase, EC 2.7.4.7
   ATP + H+ + 4-Amino-5-phosphomethyl-2-methylpyrimidine → ADP + 4-Amino-2-methyl-5-diphosphomethylpyrimidine  (cytosol)

6. 2-methyl-4-amino-5-hydroxymethylpyrimidine-diphosphate:4-methyl-5-(2-phosphoethyl)-thiazole 2-methyl-4-aminopyridine-5-methenyltransferase, EC 2.5.1.3
   4-Methyl-5--2-phosphoethyl-thiazole + 4-Amino-2-methyl-5-diphosphomethylpyrimidine → PPi + Thiamine phosphate  (cytosol)

7. ATP:thiamin-phosphate phosphotransferase, EC 2.7.4.16
   ATP + H+ + Thiamine phosphate → ADP + TPP  (cytosol)

Genes: TSP02S_RS03085, TSP02S_RS01035

Subsystem: Thiamine metabolism